Path2Models BMID000000141036: beta-Alanine metabolism
Organism: Nocardia cyriacigeorgica (strain GUH-2)
8 reactions and 20 genes.
The model assigns no subsystems; reactions are grouped by the KEGG pathway of their KEGG reaction, so a group may be only a fragment of its pathway. Arrows are two-way because the pipeline did not curate directions.

1. S-adenosylmethioninamine:spermidine 3-aminopropyltransferase, EC 2.5.1.16, 2.5.1.22
   H(+) + 5'-S-methyl-5'-thioadenosine + spermine(4+) ⇌ spermidine(3+) + S-adenosylmethioninaminium  (intracellular)
   Genes: NOCYR_3687 or NOCYR_4108
   KEGG R02869

2. 3-Hydroxypropionyl-CoA hydro-lyase, EC 4.2.1.116, 4.2.1.17
   H2O + acryloyl-CoA(4-) ⇌ 3-hydroxypropanoyl-CoA(4-)  (intracellular)
   Genes: NOCYR_0266 or NOCYR_0392 or NOCYR_0512 or NOCYR_0523 or NOCYR_0541 or NOCYR_0691 or NOCYR_1109 or NOCYR_1111 or NOCYR_2331 or NOCYR_3004 or NOCYR_4053 or NOCYR_5172 or NOCYR_5306
   KEGG R03045

3. (R)-Pantoate:beta-alanine ligase (AMP-forming), EC 6.3.2.1
   H(+) + diphosphate(3-) + AMP + (R)-pantothenate ⇌ beta-alanine zwitterion + ATP + (R)-pantoate  (intracellular)
   Genes: NOCYR_0415
   KEGG R02473

4. beta-alanine:2-oxoglutarate aminotransferase, EC 2.6.1.19, 2.6.1.55
   3-oxopropanoate + L-glutamate ⇌ beta-alanine zwitterion + 2-oxoglutarate  (intracellular)
   Genes: NOCYR_3763
   KEGG R00908

5. L-aspartate 1-carboxy-lyase (beta-alanine-forming), EC 4.1.1.11, 4.1.1.15
   H(+) + L-aspartate(1-) ⇌ CO(2) + beta-alanine zwitterion  (intracellular)
   Genes: NOCYR_0416
   KEGG R00489

6. L-Alanine:3-oxopropanoate aminotransferase, EC 2.6.1.18
   3-oxopropanoate + L-alanine zwitterion ⇌ beta-alanine zwitterion + pyruvate  (intracellular)
   Genes: NOCYR_3763
   KEGG R00907

7. 3-Oxopropanoate:NAD+ oxidoreductase (decarboxylating, CoA-acetylating), EC 1.2.1.-, 1.2.1.18, 1.2.1.27
   CoA + 3-oxopropanoate + NAD(+) ⇌ NADH(2-) + CO(2) + acetyl-CoA(4-)  (intracellular)
   Genes: NOCYR_1107 or NOCYR_1310
   KEGG R00705

8. 3-Oxopropanoate:NADP+ oxidoreductase (decarboxylating, CoA-acetylating), EC 1.2.1.-, 1.2.1.18
   CO(2) + acetyl-CoA(4-) + NADPH ⇌ CoA + 3-oxopropanoate + NADP(+)  (intracellular)
   Genes: NOCYR_1107 or NOCYR_1310
   KEGG R00706

Genes: NOCYR_3687, NOCYR_4108, NOCYR_0266, NOCYR_0392, NOCYR_0512, NOCYR_0523, NOCYR_0541, NOCYR_0691, NOCYR_1109, NOCYR_1111, NOCYR_2331, NOCYR_3004, NOCYR_4053, NOCYR_5172, NOCYR_5306, NOCYR_1107, NOCYR_1310, NOCYR_3763, NOCYR_0415, NOCYR_0416